One subsystem of KBase model GCF_000227705.2, a genome-scale metabolic model of Thermobacillus composti KWC4: 5 reactions and 11 genes.
The model file names no subsystems; reactions are grouped by the subsystem or pathway that their identifiers have in BiGG, VMH, KEGG or MetaCyc, so a group may be only a fragment of its pathway.

1. maltose glucohydrolase, EC 3.2.1.20
   H2O + Maltose -> 2 D-Glucose  (cytosol)
   Genes: THECO_RS00095

2. Maltose alpha-D-glucosylmutase, EC 5.4.99.16
   Maltose <-> TRHL  (cytosol)
   Genes: THECO_RS06570

3. cellobiose glucohydrolase, EC 3.2.1.21
   H2O + CELB -> 2 beta-D-Glucose  (cytosol)
   Genes: THECO_RS01990 and THECO_RS14345 and THECO_RS07495 and THECO_RS04590 and THECO_RS02160 and THECO_RS16065 and THECO_RS04995 and THECO_RS02220

4. Sucrose 6-phosphate fructohydrolase, EC 3.2.1.26
   H2O + 6-Phosphosucrose <-> D-glucose-6-phosphate + D-Fructose  (cytosol)
   Genes: THECO_RS02885

5. cellobiose glucohydrolase, EC 3.2.1.21, 3.2.1.74
   H2O + CELB -> 2 D-Glucose  (cytosol)
   Genes: THECO_RS01990 and THECO_RS14345 and THECO_RS07495 and THECO_RS04590 and THECO_RS02160 and THECO_RS16065 and THECO_RS04995 and THECO_RS02220

Subsystem: Starch and sucrose metabolism